Path2Models BMID000000142448: Starch and sucrose metabolism
Organism: Mycobacterium tuberculosis (strain ATCC 35801 / TMC 107 / Erdman)
26 reactions and 26 genes.
The model assigns no subsystems; reactions are grouped by the KEGG pathway of their KEGG reaction, so a group may be only a fragment of its pathway. Arrows are two-way because the pipeline did not curate directions.

reaction | equation | compartment | EC | gene rule | PMID
MNXR35757_i: alpha-D-Glucose 6-phosphate ketol-isomerase | beta-D-fructofuranose 6-phosphate(2-) ⇌ alpha-D-glucose 6-phosphate(2-) | intracellular | 5.3.1.9 | ERDMAN_1047 | -
MNXR34277_i: alpha-D-Glucose 1-phosphate 1,6-phosphomutase | alpha-D-glucose 6-phosphate(2-) ⇌ alpha-D-glucose 1-phosphate(2-) | intracellular | 5.4.2.10, 5.4.2.2, 5.4.2.5, 5.4.2.6, 5.4.2.8 | ERDMAN_3359 | -
MNXR37123_i: UTP:alpha-D-glucose-1-phosphate uridylyltransferase | H(+) + diphosphate(3-) + UDP-D-glucose(2-) ⇌ H(+) + UTP (3-) + alpha-D-glucose 1-phosphate(2-) | intracellular | 2.7.7.9 | ERDMAN_1104 | -
MNXR33815_i: ATP:alpha-D-glucose-1-phosphate adenylyltransferase | H(+) + ATP + alpha-D-glucose 1-phosphate(2-) ⇌ diphosphate(3-) + ADP-D-glucose | intracellular | 2.7.7.27 | ERDMAN_1358 | -
MNXR59368_i: ADP-glucose:1,4-alpha-D-glucan 4-alpha-D-glucosyltransferase | linear maltodextrin + ADP ⇌ ADP-D-glucose + linear maltodextrin | intracellular | 2.4.1.21 | ERDMAN_1357 | -
MNXR59130_i: UDP-glucose:glycogen 4-alpha-D-glucosyltransferase | UDP + linear maltodextrin ⇌ UDP-D-glucose(2-) + linear maltodextrin | intracellular | 2.4.1.11 | ERDMAN_3318 | -
MNXR59322_i: 1,4-alpha-D-Glucan:1,4-alpha-D-glucan 6-alpha-D-(1,4-alpha-D-glucano)-transferase | linear maltodextrin ⇌ starch | intracellular | 2.4.1.18 | ERDMAN_1486 or ERDMAN_3317 | -
MNXR14946_i: 1,4-alpha-D-Glucan glucanohydrolase | starch ⇌ starch + H2O | intracellular | 3.2.1.1 | ERDMAN_0146 | -
MNXR59323_i: 1,4-alpha-D-Glucan:orthophosphate alpha-D-glucosyltransferase | linear maltodextrin + alpha-D-glucose 1-phosphate(2-) ⇌ starch + phosphate | intracellular | 2.4.1.1 | ERDMAN_1488 | -
MNXR61295_i: R09995 | alpha,alpha-trehalose ⇌ starch | intracellular | - | ERDMAN_1738 or ERDMAN_1739 or ERDMAN_1740 | -
MNXR59801_i: 1,4-alpha-D-Glucan:1,4-alpha-D-glucan 4-alpha-D-glycosyltransferase | maltose ⇌ D-glucopyranose + linear maltodextrin | intracellular | 2.4.1.25 | ERDMAN_1971 or ERDMAN_2719 | -
MNXR61294_i: alpha-maltose 1-phosphate:(1->4)-alpha-D-glucan 4-alpha-D-maltosyltransferase | linear maltodextrin + phosphate ⇌ alpha-maltose 1-phosphate + linear maltodextrin | intracellular | 2.4.99.16 | ERDMAN_1487 | -
MNXR19128_i: ATP:alpha-maltose 1-phosphotransferase | H(+) + alpha-maltose 1-phosphate + ADP ⇌ maltose + ATP | intracellular | 2.7.1.175 | ERDMAN_0147 | -
MNXR14508_i: maltose glucohydrolase | maltose + H2O ⇌ 2 alpha-D-glucose | intracellular | 3.2.1.20 | ERDMAN_2719 or ERDMAN_1971 | -
MNXR14890_i: ATP:alpha-D-glucose 6-phosphotransferase | H(+) + alpha-D-glucose 6-phosphate(2-) + ADP ⇌ ATP + alpha-D-glucose | intracellular | 2.7.1.1, 2.7.1.2 | ERDMAN_0719 or ERDMAN_2965 | -
MNXR11052_i: sucrose alpha-glucohydrolase | sucrose + H2O ⇌ beta-D-fructofuranose + alpha-D-glucose | intracellular | 3.2.1.20, 3.2.1.21, 3.2.1.22, 3.2.1.26, 3.2.1.48 | ERDMAN_2719 | -
MNXR59493_i: D-Glucoside glucohydrolase | H2O + D-glucoside ⇌ a primary alcohol + alpha-D-glucose | intracellular | 3.2.1.21 | ERDMAN_0211 | -
MNXR14892_i: alpha-D-Glucose 6-phosphate phosphohydrolase | H2O + alpha-D-glucose 6-phosphate(2-) ⇌ phosphate + alpha-D-glucose | intracellular | 3.1.3.9 | ERDMAN_0719 or ERDMAN_2965 | -
MNXR3648_i: Maltose alpha-D-glucosylmutase | alpha,alpha-trehalose ⇌ maltose | intracellular | 5.4.99.16, 5.4.99.6 | ERDMAN_0146 | -
MNXR5123_i: alpha,alpha-trehalose glucohydrolase | alpha,alpha-trehalose + H2O ⇌ 2 D-glucopyranose | intracellular | 3.2.1.28 | ERDMAN_2210 | -
MNXR24865_i: UDP-glucose:NAD+ 6-oxidoreductase | H2O + UDP-D-glucose(2-) + 2 NAD(+) ⇌ 3 H(+) + 2 NADH(2-) + UDP-alpha-D-glucuronate(3-) | intracellular | 1.1.1.22 | ERDMAN_0357 | -
MNXR59394_i: UDPglucose:D-glucose-6-phosphate 1-alpha-D-glucosyltransferase | H(+) + UDP + alpha,alpha-trehalose 6-phosphate(2-) ⇌ alpha-D-glucose 6-phosphate(2-) + UDP-D-glucose(2-) | intracellular | 2.4.1.15 | ERDMAN_3831 | -
MNXR5121_i: Trehalose-6-phosphate phosphohydrolase | H2O + alpha,alpha-trehalose 6-phosphate(2-) ⇌ alpha,alpha-trehalose + phosphate | intracellular | 3.1.3.12 | ERDMAN_3694 | -
MNXR35780_i: 1,4-beta-D-Glucan glucohydrolase | H2O + Cellulose ⇌ beta-D-glucose + Cellulose | intracellular | 3.2.1.21 | ERDMAN_0211 | -
MNXR14507_i: cellobiose glucohydrolase | H2O + cellobiose ⇌ 2 beta-D-glucose | intracellular | 3.2.1.21 | ERDMAN_0211 | -
MNXR35779_i: 1,4-(1,3;1,4)-beta-D-Glucan 4-glucanohydrolase | H2O + Cellulose ⇌ cellobiose + Cellulose | intracellular | 3.2.1.4, 3.2.1.91 | ERDMAN_0072 or ERDMAN_1219 | -